PHAs Metabolism in an organism or community that the file does not name
Subsystem of SRR9205621.asm1 (Gibbons-Lab/2021_microbiome_course_data), a genome-scale metabolic model of an organism or community that the file does not name. It holds 72 reactions and 3 genes.
The model file names no subsystems; reactions are grouped by the subsystem or pathway that their identifiers have in BiGG, VMH, KEGG or MetaCyc, so a group may be only a fragment of its pathway.

1. 3 Hydroxyacyl ACPCoA Transacylase
   (R)-3-Hydroxyoctanoyl-[acyl-carrier protein] + CoA ⇌ Acyl carrier protein + (R)-Hydroxyoctanoyl-CoA  (cytosol)

2. 3 hydroxyacyl Coa dehydratase   3R  3 hydroxyoctanoyl CoA
   (R)-Hydroxyoctanoyl-CoA ⇌ H2O + Trans-Oct-2-enoyl-CoA  (cytosol)

3. R hydroxy acyl CoA thioesterase  C80
   (R)-Hydroxyoctanoyl-CoA + H2O → 3 hydroxyoctanoic acid + CoA + H+  (cytosol)

4. R 3 Hydroxyacid Acyl CoA Synthetase  C80
   3 hydroxyoctanoic acid + ATP + CoA → (R)-Hydroxyoctanoyl-CoA + AMP + Diphosphate  (cytosol)
   Genes: k141_15_28 or k141_24_73

5. 3R  3 Hydroxyacyl CoANADP oxidoreductase, EC 1.1.1.36
   3-Oxooctanoyl-CoA + H+ + NADPH ⇌ (R)-Hydroxyoctanoyl-CoA + NADP+  (cytosol)
   Genes: k141_49_67

6. R 3 Hydroxyacid Acyl CoA Synthetase  C40
   ATP + (R)-3-Hydroxybutanoate + CoA → (R)-3-Hydroxybutyryl-CoA + AMP + Diphosphate  (cytosol)
   Genes: k141_15_28 or k141_24_73

7. 3R  3 Hydroxyacyl CoANADP oxidoreductase, EC 1.1.1.36
   3-Oxodecanoyl-CoA + H+ + NADPH ⇌ (R)-Hydroxydecanoyl-CoA + NADP+  (cytosol)
   Genes: k141_49_67

8. R hydroxy acyl CoA thioesterase  C100
   (R)-Hydroxydecanoyl-CoA + H2O → 3 hydroxydecanoic acid + CoA + H+  (cytosol)

9. R 3 Hydroxyacid Acyl CoA Synthetase  C100
   3 hydroxydecanoic acid + ATP + CoA → (R)-Hydroxydecanoyl-CoA + AMP + Diphosphate  (cytosol)
   Genes: k141_15_28 or k141_24_73

10. R  Hydroxyacyl CoANADP oxidoreductase
   3-Oxododecanoyl-CoA + H+ + NADPH ⇌ (R)-3-Hydroxydodecanoyl-CoA + NADP+  (cytosol)
   Genes: k141_49_67

11. R hydroxy acyl CoA thioesterase  C120
   (R)-3-Hydroxydodecanoyl-CoA + H2O → 3 Hydroxydodecanoic acid + CoA + H+  (cytosol)

12. R 3 Hydroxyacid Acyl CoA Synthetase  C120
   3 Hydroxydodecanoic acid + ATP + CoA → (R)-3-Hydroxydodecanoyl-CoA + AMP + Diphosphate  (cytosol)
   Genes: k141_15_28 or k141_24_73

13. R  Hydroxyacyl CoANADP oxidoreductase
   3 oxo 5Z dodedecenyl CoA + H+ + NADPH ⇌ (R)-Hydroxydodecanoyl-5-en-CoA + NADP+  (cytosol)
   Genes: k141_49_67

14. R hydroxy acyl CoA thioesterase  C121
   (R)-Hydroxydodecanoyl-5-en-CoA + H2O → 3 Hydroxydodecanoic 5 en acid + CoA + H+  (cytosol)

15. R 3 Hydroxyacid Acyl CoA Synthetase  C121
   3 Hydroxydodecanoic 5 en acid + ATP + CoA → (R)-Hydroxydodecanoyl-5-en-CoA + AMP + Diphosphate  (cytosol)
   Genes: k141_15_28 or k141_24_73

16. R  Hydroxyacyl CoANADP oxidoreductase
   3 oxo 6Z dodedecenyl CoA + H+ + NADPH ⇌ 3 hydroxy 6Z dodedecenyl CoA + NADP+  (cytosol)
   Genes: k141_49_67

17. R hydroxy acyl CoA thioesterase  C121d6
   3 hydroxy 6Z dodedecenyl CoA + H2O → 3 Hydroxydodecanoic 6 en acid + CoA + H+  (cytosol)

18. R 3 Hydroxyacid Acyl CoA Synthetase  C121d6
   3 Hydroxydodecanoic 6 en acid + ATP + CoA → 3 hydroxy 6Z dodedecenyl CoA + AMP + Diphosphate  (cytosol)
   Genes: k141_15_28 or k141_24_73

19. 3R  3 Hydroxyacyl CoANADP oxidoreductase, EC 1.1.1.36
   3-Oxotetradecanoyl-CoA + H+ + NADPH ⇌ (R)-3-hydroxytetradecanoyl-coa + NADP+  (cytosol)
   Genes: k141_49_67

20. R hydroxy acyl CoA thioesterase  C140
   (R)-3-hydroxytetradecanoyl-coa + H2O → 3 Hydroxytetradecanoic acid + CoA + H+  (cytosol)

21. R 3 Hydroxyacid Acyl CoA Synthetase  C140
   3 Hydroxytetradecanoic acid + ATP + CoA → (R)-3-hydroxytetradecanoyl-coa + AMP + Diphosphate  (cytosol)
   Genes: k141_15_28 or k141_24_73

22. R  Hydroxyacyl CoANADP oxidoreductase
   3 oxo 5Z tetradecenyl CoA + H+ + NADPH ⇌ 3 hydroxy 5Z tetradecenyl CoA + NADP+  (cytosol)
   Genes: k141_49_67

23. R hydroxy acyl CoA thioesterase  C141
   3 hydroxy 5Z tetradecenyl CoA + H2O → 3 hydroxy 5Z tetradecenic acid + CoA + H+  (cytosol)

24. R 3 Hydroxyacid Acyl CoA Synthetase  C141
   3 hydroxy 5Z tetradecenic acid + ATP + CoA → 3 hydroxy 5Z tetradecenyl CoA + AMP + Diphosphate  (cytosol)
   Genes: k141_15_28 or k141_24_73

25. R  Hydroxyacyl CoANADP oxidoreductase
   3 oxo 7Z tetradecenyl CoA + H+ + NADPH ⇌ (R)-3-hydroxy-cis-myristol-7-eoyl-CoA + NADP+  (cytosol)
   Genes: k141_49_67

26. R hydroxy acyl CoA thioesterase  C141
   (R)-3-hydroxy-cis-myristol-7-eoyl-CoA + H2O → 3 hydroxy cis myristol 7 en + CoA + H+  (cytosol)

27. R 3 Hydroxyacid Acyl CoA Synthetase  C141
   3 hydroxy cis myristol 7 en + ATP + CoA → (R)-3-hydroxy-cis-myristol-7-eoyl-CoA + AMP + Diphosphate  (cytosol)
   Genes: k141_15_28 or k141_24_73

28. R  Hydroxyacyl CoANADP oxidoreductase
   3 oxo 5Z 8Z tetradec dienyl CoA + H+ + NADPH ⇌ 3 hydroxy 5Z 8Z tetradecedienyl CoA + NADP+  (cytosol)
   Genes: k141_49_67

29. R hydroxy acyl CoA thioesterase  C142
   3 hydroxy 5Z 8Z tetradecedienyl CoA + H2O → 3 hydroxy 5Z 8Z tetradecedienic acid + CoA + H+  (cytosol)

30. R 3 Hydroxyacid Acyl CoA Synthetase  C142
   3 hydroxy 5Z 8Z tetradecedienic acid + ATP + CoA → 3 hydroxy 5Z 8Z tetradecedienyl CoA + AMP + Diphosphate  (cytosol)
   Genes: k141_15_28 or k141_24_73

31. 3R  3 Hydroxyacyl CoANADP oxidoreductase, EC 1.1.1.36
   3-Oxohexanoyl-CoA + H+ + NADPH ⇌ (R)-Hydroxyhexanoyl-CoA + NADP+  (cytosol)
   Genes: k141_49_67

32. R hydroxy acyl CoA thioesterase  C60
   (R)-Hydroxyhexanoyl-CoA + H2O → 3 hydroxyhexanoic acid + CoA + H+  (cytosol)

33. R 3 Hydroxyacid Acyl CoA Synthetase  C60
   3 hydroxyhexanoic acid + ATP + CoA → (R)-Hydroxyhexanoyl-CoA + AMP + Diphosphate  (cytosol)
   Genes: k141_15_28 or k141_24_73

34. 3R  3 Hydroxyacyl CoANADP oxidoreductase
   3 oxoheptanoyl CoA + H+ + NADPH ⇌ 3 Hydroxyheptanoyl CoA + NADP+  (cytosol)
   Genes: k141_49_67

35. R hydroxy acyl CoA thioesterase  C70
   3 Hydroxyheptanoyl CoA + H2O → 3 hydroxyheptanoic acid + CoA + H+  (cytosol)

36. R 3 Hydroxyacid Acyl CoA Synthetase  C70
   3 hydroxyheptanoic acid + ATP + CoA → 3 Hydroxyheptanoyl CoA + AMP + Diphosphate  (cytosol)
   Genes: k141_15_28 or k141_24_73

37. 3R  3 Hydroxyacyl CoANADP oxidoreductase
   3 Oxononanoyl CoA + H+ + NADPH ⇌ 3 Hydroxynonanoyl CoA + NADP+  (cytosol)
   Genes: k141_49_67

38. R hydroxy acyl CoA thioesterase  C90
   3 Hydroxynonanoyl CoA + H2O → 3 hydroxynonanoic acid + CoA + H+  (cytosol)

39. R 3 Hydroxyacid Acyl CoA Synthetase  C90
   3 hydroxynonanoic acid + ATP + CoA → 3 Hydroxynonanoyl CoA + AMP + Diphosphate  (cytosol)
   Genes: k141_15_28 or k141_24_73

40. R  Hydroxyacyl CoANADP oxidoreductase
   3 Oxophenyldecanoyl CoA + H+ + NADPH ⇌ 3 Hydroxyphenyldecanoyl CoA + NADP+  (cytosol)
   Genes: k141_49_67

41. R hydroxy phenyl acyl CoA thioesterase  Phenyl C100
   3 Hydroxyphenyldecanoyl CoA + H2O → 3 Hydroxy 10 phenyldecanoic acid + CoA + H+  (cytosol)

42. R 3 Hydroxyacid Acyl CoA Synthetase  Phenyl C100
   3 Hydroxy 10 phenyldecanoic acid + ATP + CoA → 3 Hydroxyphenyldecanoyl CoA + AMP + Diphosphate  (cytosol)
   Genes: k141_24_73

43. R  Hydroxyacyl CoANADP oxidoreductase
   3 Oxophenylbutanoyl CoA + H+ + NADPH ⇌ 3 Hydroxyphenylbutanoyl CoA + NADP+  (cytosol)
   Genes: k141_49_67

44. R hydroxy phenyl acyl CoA thioesterase  Phenyl C40
   3 Hydroxyphenylbutanoyl CoA + H2O → 3 Hydroxyphenylbutanoic acid + CoA + H+  (cytosol)

45. R 3 Hydroxyacid Acyl CoA Synthetase  Phenyl C40
   3 Hydroxyphenylbutanoic acid + ATP + CoA → 3 Hydroxyphenylbutanoyl CoA + AMP + Diphosphate  (cytosol)
   Genes: k141_24_73

46. R  Hydroxyacyl CoANADP oxidoreductase
   3 Oxophenylpentanoyl CoA + H+ + NADPH ⇌ 3 Hydroxyphenylpentanoyl CoA + NADP+  (cytosol)
   Genes: k141_49_67

47. R hydroxy phenyl acyl CoA thioesterase  Phenyl C50
   3 Hydroxyphenylpentanoyl CoA + H2O → 3 Hydroxy 5 phenylpentanoic acic + CoA + H+  (cytosol)

48. R 3 Hydroxyacid Acyl CoA Synthetase  Phenyl C50
   3 Hydroxy 5 phenylpentanoic acic + ATP + CoA → 3 Hydroxyphenylpentanoyl CoA + AMP + Diphosphate  (cytosol)
   Genes: k141_24_73

49. R  Hydroxyacyl CoANADP oxidoreductase
   3 Oxophenylhexanoyl CoA + H+ + NADPH ⇌ 3 Hydroxyphenylhexanoyl CoA + NADP+  (cytosol)
   Genes: k141_49_67

50. R hydroxy phenyl acyl CoA thioesterase  Phenyl C60
   3 Hydroxyphenylhexanoyl CoA + H2O → 3 Hydroxy 6 phenylhexanoic acid + CoA + H+  (cytosol)

51. R 3 Hydroxyacid Acyl CoA Synthetase  Phenyl C60
   3 Hydroxy 6 phenylhexanoic acid + ATP + CoA → 3 Hydroxyphenylhexanoyl CoA + AMP + Diphosphate  (cytosol)
   Genes: k141_24_73

52. R  Hydroxyacyl CoANADP oxidoreductase
   3 Oxophenylheptanoyl CoA + H+ + NADPH ⇌ 3 Hydroxyphenylheptanoyl CoA + NADP+  (cytosol)
   Genes: k141_49_67

53. R hydroxy phenyl acyl CoA thioesterase  Phenyl C70
   3 Hydroxyphenylheptanoyl CoA + H2O → 3 Hydroxy 7 phenylheptanoic acid + CoA + H+  (cytosol)

54. R 3 Hydroxyacid Acyl CoA Synthetase  Phenyl C70
   3 Hydroxy 7 phenylheptanoic acid + ATP + CoA → 3 Hydroxyphenylheptanoyl CoA + AMP + Diphosphate  (cytosol)
   Genes: k141_24_73

55. R  Hydroxyacyl CoANADP oxidoreductase
   3 Oxophenyloctanoyl CoA + H+ + NADPH ⇌ 3 Hydroxyphenyloctanoyl CoA + NADP+  (cytosol)
   Genes: k141_49_67

56. R hydroxy phenyl acyl CoA thioesterase  Phenyl C80
   3 Hydroxyphenyloctanoyl CoA + H2O → 3 Hydroxy 8 phenyloctanoic acid + CoA + H+  (cytosol)

57. R 3 Hydroxyacid Acyl CoA Synthetase  Phenyl C80
   3 Hydroxy 8 phenyloctanoic acid + ATP + CoA → 3 Hydroxyphenyloctanoyl CoA + AMP + Diphosphate  (cytosol)
   Genes: k141_24_73

58. R  Hydroxyacyl CoANADP oxidoreductase
   3 Oxophenylnonanoyl CoA + H+ + NADPH ⇌ 3 Hydroxyphenylnonanoyl CoA + NADP+  (cytosol)
   Genes: k141_49_67

59. R hydroxy phenyl acyl CoA thioesterase  Phenyl C90
   3 Hydroxyphenylnonanoyl CoA + H2O → 3 Hydroxy 9 phenylnonanoic acid + CoA + H+  (cytosol)

60. R 3 Hydroxyacid Acyl CoA Synthetase  Phenyl C90
   3 Hydroxy 9 phenylnonanoic acid + ATP + CoA → 3 Hydroxyphenylnonanoyl CoA + AMP + Diphosphate  (cytosol)
   Genes: k141_24_73

61. R  Hydroxyacyl CoANADP oxidoreductase
   3 Oxo 6 acetylthiohexanoyl CoA + H+ + NADPH ⇌ 3 Hydroxy 6 acetylthiohexanoyl CoA + NADP+  (cytosol)
   Genes: k141_49_67

62. R hydroxy acetylthio acyl CoA thioesterase  Acetylthio C60
   3 Hydroxy 6 acetylthiohexanoyl CoA + H2O → 3 Hydroxy 6acetylthiohexanoic acid + CoA + H+  (cytosol)

63. R 3 Hydroxyacid Acyl CoA Synthetase  Acetylthio C60
   3 Hydroxy 6acetylthiohexanoic acid + ATP + CoA → 3 Hydroxy 6 acetylthiohexanoyl CoA + AMP + Diphosphate  (cytosol)
   Genes: k141_24_73

64. R 3 Hydroxyacid Acyl CoA Synthetase  C101
   3 Hydroxy 4Z decenic acid + ATP + CoA → 3 Hydroxy 4Z decenoyl CoA + AMP + Diphosphate  (cytosol)
   Genes: k141_15_28 or k141_24_73

65. R hydroxy phenyl acyl CoA thioesterase  C101
   3 Hydroxy 4Z decenoyl CoA + H2O → 3 Hydroxy 4Z decenic acid + CoA + H+  (cytosol)

66. R 3 Hydroxyacid Acyl CoA Synthetase  C160
   3 Hydroxyhexadecanoic acid + ATP + CoA → 3 Hydroxyhexadecanoyl CoA + AMP + Diphosphate  (cytosol)
   Genes: k141_15_28 or k141_24_73

67. R hydroxy acyl CoA thioesterase  C160
   3 Hydroxyhexadecanoyl CoA + H2O → 3 Hydroxyhexadecanoic acid + CoA + H+  (cytosol)

68. R 3 Hydroxyacid Acyl CoA Synthetase  C50
   3 Hydroxypentanoic acid + ATP + CoA → 3 Hydroxpypentoyl CoA + AMP + Diphosphate  (cytosol)
   Genes: k141_15_28 or k141_24_73

69. 3 hydroxyacyl Coa dehydratase   3R  3 hydroxypentanoyl CoA
   3 Hydroxpypentoyl CoA ⇌ H2O + Pent-2-enoyl-CoA  (cytosol)

70. R hydroxy acyl CoA thioesterase  C50
   3 Hydroxpypentoyl CoA + H2O → 3 Hydroxypentanoic acid + CoA + H+  (cytosol)

71. R 3 Hydroxyacid Acyl CoA Synthetase  Acetylthio C40
   3 Hydroxy 4 acetylthiobutanoic acid + ATP + CoA → 3 Hydroxy 4 acetylthiobutanyl CoA + AMP + Diphosphate  (cytosol)
   Genes: k141_24_73

72. R hydroxy acetylthio acyl CoA thioesterase  Acetylthio C40
   3 Hydroxy 4 acetylthiobutanyl CoA + H2O → 3 Hydroxy 4 acetylthiobutanoic acid + CoA + H+  (cytosol)